One subsystem of miBC2022_Adlercreutzia_murintestinalis_DSM112345-draft (thh32/MiMiC2), a genome-scale metabolic model of an organism or community that the file does not name: 9 reactions and 10 genes.

- H2O + L-Glutamine -> L-Glutamate + NH3 in the cytosol. L-Glutamine amidohydrolase (EC 6.3.5.5, 2.7.2.9), encoded by (NODE_6_length_107690_cov_14.744919_6382_3176 and NODE_6_length_107690_cov_14.744919_7663_6455) or NODE_23_length_30462_cov_14.900444_24359_22587. KEGG R00256; MetaNetX MNXR100030.
- 2-Oxoglutarate + N-Acetylornithine <-> L-Glutamate + 2-Acetamido-5-oxopentanoate in the cytosol. N2-Acetyl-L-ornithine:2-oxoglutarate aminotransferase (EC 2.6.1.11, 2.6.1.69), encoded by NODE_3_length_125687_cov_15.087445_43222_41996. KEGG R02283; MetaNetX MNXR95388.
- Phosphate + NADP + 2-Acetamido-5-oxopentanoate <-> H+ + NADPH + n-acetylglutamyl-phosphate in the cytosol. N-acetyl-L-glutamate-5-semialdehyde:NADP+ 5-oxidoreductase (phosphrylating) (EC 1.2.1.38), encoded by NODE_3_length_125687_cov_15.087445_46590_45547. KEGG R03443; MetaNetX MNXR95530.
- ATP + N-Acetyl-L-glutamate <-> ADP + n-acetylglutamyl-phosphate in the cytosol. ATP:N-acetyl-L-glutamate 5-phosphotransferase (EC 2.7.2.8), encoded by NODE_3_length_125687_cov_15.087445_44184_43369. KEGG R02649; MetaNetX MNXR95256.
- H2O + 2 ATP + L-Glutamine + H2CO3 -> 2 H+ + 2 ADP + Phosphate + L-Glutamate + Carbamoylphosphate in the cytosol. hydrogen-carbonate:L-glutamine amido-ligase (ADP-forming, carbamate-phosphorylating) (EC 6.3.5.5, 2.7.2.9), encoded by NODE_6_length_107690_cov_14.744919_6382_3176 and NODE_6_length_107690_cov_14.744919_7663_6455. KEGG R00575; MetaNetX MNXR96485.
- Ornithine + Carbamoylphosphate <-> H+ + Phosphate + Citrulline in the cytosol. Carbamoyl-phosphate:L-ornithine carbamoyltransferase (EC 2.1.3.3), encoded by NODE_5_length_114693_cov_14.935855_42391_43380. KEGG R01398; MetaNetX MNXR102137.
- ATP + L-Aspartate + Citrulline -> 2 H+ + AMP + PPi + L-Argininosuccinate in the cytosol. L-Citrulline:L-aspartate ligase (AMP-forming) (EC 6.3.4.5), encoded by NODE_25_length_22829_cov_17.002417_13605_14510 or NODE_17_length_55302_cov_15.237284_45730_46902. MetaNetX MNXR95949.
- L-Argininosuccinate <-> L-Arginine + Fumarate in the cytosol. 2-(Nomega-L-arginino)succinate arginine-lyase (fumarate-forming) (EC 4.3.2.1), encoded by NODE_17_length_55302_cov_15.237284_47059_48408. MetaNetX MNXR95948.
- 2 ATP + NH3 + H2CO3 -> 2 H+ + 2 ADP + Phosphate + Carbamoylphosphate in the cytosol. rxn07456 (EC 6.3.5.5, 2.7.2.9), encoded by NODE_6_length_107690_cov_14.744919_6382_3176 and NODE_6_length_107690_cov_14.744919_7663_6455. KEGG R07641; MetaNetX MNXR96486.

Subsystem: L-arginine biosynthesis IV (archaebacteria)